# Phosphotransferase system (PTS) - Lactobacillus sp. IBH004
KEGG pathway lach02060
Organism: Lactobacillus sp. IBH004 (Prokaryotes > Bacteria > Bacilli > Lactobacillus)
Genes are placed on KEGG's reference pathway by orthology. The organism may not use every step.
Only part of this genome's gene assignments is listed here.
Class: Environmental Information Processing > Membrane transport

The phosphoenolpyruvate (PEP)-dependent phosphotransferase system (PTS) is a major mechanism used by bacteria for uptake of carbohydrates, particularly hexoses, hexitols, and disaccharides, where the source of energy is from PEP. The PTS consists of two general components, enzyme I (EI) and histidine phosphocarrier protein (HPr), and of membrane-bound sugar specific permeases (enzymes II). Each enzyme II (EII) complex consists of one or two hydrophobic integral membrane domains (domains C and D) and two hydrophilic domains (domains A and B). EII complexes may exist as distinct proteins or as a single multidomain protein. The PTS catalyzes the uptake of carbohydrates and their conversion into their respective phosphoesters during transport. There are four successive phosphoryl transfers in the PTS. Initial autophosphorylation of EI, using PEP as a substrate, is followed by transfer of the phosphoryl group from EI to HPr. EIIA catalyzes the self-phosphoryl transfer from HPr after which the phosphoryl group is transferred to histidine or cysteine residues of EIIB. The sugar is transported through the membrane-bound EIIC and is phosphorylated by the appropriate sugar-specific EIIB.

Interactions and regulation (reference wiring, genes placed by orthology):
* Key: -> activation, -| inhibition, => induced expression, =| repressed expression, --- binding, -+- dissociation, ..> indirect effect, -/- lost interaction, ... state change.
* D-Glucose is linked to LDX54_02660 [crr]/LDX54_08125 [crr] (relation type not given)
* LDX54_02660 [crr]/LDX54_08125 [crr] is linked to D-Glucose 6-phosphate (relation type not given)
* D-Mannose is linked to LDX54_09380 [manXa] (relation type not given)
* LDX54_09380 [manXa] is linked to D-Mannose 6-phosphate (relation type not given)
* pfkB is linked to beta-D-Fructose 1,6-bisphosphate (relation type not given)
* Maltose/D-Glucose is linked to LDX54_02660 [crr]/LDX54_08125 [crr] (relation type not given)
* LDX54_02660 [crr]/LDX54_08125 [crr] is linked to Maltose 6'-phosphate/D-Glucose 6-phosphate (relation type not given)
* Fructoselysine/Glucoselysine is linked to the complex of LDX54_01630 [gfrD]/LDX54_03755 [gfrD] + LDX54_00560 [gfrC] (relation type not given)
* The complex of LDX54_01630 [gfrD]/LDX54_03755 [gfrD] + LDX54_00560 [gfrC] is linked to Fructoselysine 6-phosphate/Glucoselysine-6-phosphate (relation type not given)
* Arbutin/Salicin/Cellobiose is linked to LDX54_02660 [crr]/LDX54_08125 [crr] (relation type not given)
* LDX54_02660 [crr]/LDX54_08125 [crr] is linked to Arbutin 6-phosphate/Salicin 6-phosphate/6-Phospho-beta-D-glucosyl-(1,4)-D-glucose (relation type not given)
* alpha,alpha-Trehalose is linked to LDX54_02660 [crr]/LDX54_08125 [crr] (relation type not given)
* LDX54_02660 [crr]/LDX54_08125 [crr] is linked to alpha,alpha'-Trehalose 6-phosphate (relation type not given)
* N-Acetylmuramate is linked to LDX54_02660 [crr]/LDX54_08125 [crr] (relation type not given)
* LDX54_02660 [crr]/LDX54_08125 [crr] is linked to N-Acetylmuramic acid 6-phosphate (relation type not given)
* 2-O-(alpha-D-Mannosyl)-D-glycerate is linked to mngA (relation type not given)
* mngA is linked to 2-O-(6-Phospho-alpha-mannosyl)-D-glycerate (relation type not given)
* Cellobiose/Chitobiose is linked to LDX54_00260 [celB] group (LDX54_00260 [celB], LDX54_00635 [celB], LDX54_03830 [celB], LDX54_08140 [celB]) (relation type not given)
* LDX54_00260 [celB] group is linked to N,N'-Diacetylchitobiose 6'-phosphate/6-Phospho-beta-D-glucosyl-(1,4)-D-glucose (relation type not given)

Genes:
* pfkB (LDX54_03250): 1-phosphofructokinase [K00882; EC 2.7.1.56]
* LDX54_00760: PTS transporter subunit EIIC [K02750; EC 2.7.1.208, 2.7.1.-]
* LDX54_00260: PTS transporter subunit EIIC [K02761]
* LDX54_00635: PTS sugar transporter subunit IIC [K02761]
* LDX54_03830: PTS transporter subunit EIIC [K02761]
* LDX54_08140: PTS transporter subunit EIIC [K02761]
* LDX54_06220: fructose PTS transporter subunit IIB [K02769; EC 2.7.1.202]
* LDX54_02660: PTS glucose transporter subunit IIA [K02777; EC 2.7.1.-]
* LDX54_08125: PTS glucose transporter subunit IIA [K02777; EC 2.7.1.-]
* LDX54_09380: PTS sugar transporter subunit IIA [K02793; EC 2.7.1.191]
* ptsP (LDX54_08000): phosphoenolpyruvate-protein phosphotransferase (PTS system enzyme I) [K08483; EC 2.7.3.9]
* mngA (LDX54_03265): 2-O-A-mannosyl-D-glycerate PTS system EIIABC component [K11200; EC 2.7.1.195]
* LDX54_00560: PTS sugar transporter subunit IIC [K19508]
* LDX54_01630: PTS system mannose/fructose/sorbose family transporter subunit IID [K19509]
* LDX54_03755: PTS system mannose/fructose/sorbose family transporter subunit IID [K19509]
